One subsystem of Path2Models BMID000000142011, a genome-scale metabolic model of Herbaspirillum seropedicae (strain SmR1): 50 reactions and 58 genes.
The model assigns no subsystems; reactions are grouped by the KEGG pathway of their KEGG reaction, so a group may be only a fragment of its pathway. Arrows are two-way because the pipeline did not curate directions.

1. protoheme IX farnesyltransferase, EC 2.5.1.-
   H2O + heme b + Farnesyl diphosphate <-> diphosphate(3-) + ferroheme o  (intracellular)
   Genes: Hsero_4152 or MetaCyc_GCTT_4152_MONOMER
   KEGG R07411

2. R07412
   ferroheme o <-> heme a  (intracellular)
   Genes: Hsero_4153
   KEGG R07412

3. L-glutamate:tRNA(Glu) ligase (AMP-forming), EC 6.1.1.17, 6.1.1.24
   ATP + L-glutamate + tRNA(Glu) <-> diphosphate(3-) + AMP + L-glutamyl-tRNA(Glu)  (intracellular)
   Genes: Hsero_3081 or MetaCyc_GCTT_3081_MONOMER or MetaCyc_GCTT_3576_MONOMER
   KEGG R05578

4. L-glutamate-semialdehyde: NADP+ oxidoreductase(L-glutamyl-tRNA(Glu)-forming), EC 1.2.1.70
   H(+) + NADPH + L-glutamyl-tRNA(Glu) <-> (S)-4-amino-5-oxopentanoic acid zwitterion + NADP(+) + tRNA(Glu)  (intracellular)
   Genes: Hsero_4274 or MetaCyc_GCTT_4274_MONOMER
   KEGG R04109

5. (S)-4-Amino-5-oxopentanoate 4,5-aminomutase, EC 5.4.3.8
   5-aminolevulinate <-> (S)-4-amino-5-oxopentanoic acid zwitterion  (intracellular)
   Genes: Hsero_3844 or MetaCyc_GCTT_3844_MONOMER
   KEGG R02272

6. magnesium-protoporphyrin-IX 13-monomethyl ester,NADPH:oxygen oxidoreductase (hydroxylating), EC 1.14.13.81
   H2O + NADP(+) + 131-hydroxy-magnesium-protoporphyrin IX 13-monomethyl ester <-> H(+) + dioxygen + NADPH + magnesium-protoporphyrin IX 13-monomethyl ester  (intracellular)
   KEGG R06265

7. S-adenosyl-L-methionine:magnesium-protoporphyrin-IX O-methyltransferase, EC 2.1.1.11
   S-adenosyl-L-homocysteine + magnesium-protoporphyrin IX 13-monomethyl ester <-> S-adenosyl-L-methionine + Mg-protoporphyrin  (intracellular)
   KEGG R04237

8. coproporphyrinogen-III:S-adenosyl-L-methionine oxidoreductase(decarboxylating), EC 1.3.99.22
   2 CO(2) + 2 5'-deoxyadenosine + protoporphyrinogen(2-) + 2 L-methionine zwitterion <-> 2 S-adenosyl-L-methionine + coproporphyrinogen III(4-)  (intracellular)
   Genes: Hsero_2135 or Hsero_3207 or Hsero_3559 or MetaCyc_GCTT_3207_MONOMER
   KEGG R06895

9. S-adenosyl-L-methionine:uroporphyrin-III C-methyltransferase, EC 2.1.1.107
   H(+) + 2 S-adenosyl-L-homocysteine + dihydrosirohydrochlorin <-> 2 S-adenosyl-L-methionine + uroporphyrinogen III(8-)  (intracellular)
   Genes: Hsero_2922 or Hsero_3104
   KEGG R03194

10. S-adenosyl-L-methionine:cobalt-factor-II C20-methyltransferase, EC 2.1.1.151
   H(+) + S-adenosyl-L-homocysteine + cobalt-factor III <-> S-adenosyl-L-methionine + cobalt-sirohydrochlorin  (intracellular)
   Genes: Hsero_2652
   KEGG R05808

11. cobalt-precorrin-4 methyltransferase, EC 2.1.1.133
   H(+) + S-adenosyl-L-homocysteine + cobalt-precorrin 5 <-> S-adenosyl-L-methionine + cobalt-precorrin 4  (intracellular)
   Genes: Hsero_2651
   KEGG R05810

12. R07774, EC 2.1.1.-
   CO(2) + S-adenosyl-L-homocysteine + cobalt-precorrin-7 <-> S-adenosyl-L-methionine + cobalt-dihydro-precorrin 6  (intracellular)
   Genes: Hsero_2655
   KEGG R07774

13. S-adenosyl-L-methionine:precorrin-4 C20-methyltransferase, EC 2.1.1.130
   H(+) + precorrin-3A(7-) + S-adenosyl-L-homocysteine <-> S-adenosyl-L-methionine + dihydrosirohydrochlorin  (intracellular)
   Genes: Hsero_2652
   KEGG R03948

14. S-adenosyl-L-methionine:precorrin-4 C11 methyltransferase, EC 2.1.1.133
   H(+) + precorrin-5(8-) + S-adenosyl-L-homocysteine <-> precorrin-4(8-) + S-adenosyl-L-methionine  (intracellular)
   Genes: Hsero_2651 or MetaCyc_GCTT_2651_MONOMER
   KEGG R05181

15. S-adenosyl-L-methionine:cobalt-precorrin-5B (C1)-methyltransferase, EC 2.1.1.195
   2 H(+) + S-adenosyl-L-homocysteine + cobalt-precorrin-6A <-> S-adenosyl-L-methionine + Cobalt-precorrin 5B  (intracellular)
   Genes: Hsero_2653
   KEGG R07773

16. cobalt-precorrin 5A acylhydrolase, EC 3.7.1.12
   H(+) + acetaldehyde + Cobalt-precorrin 5B <-> 2 H(+) + H2O + cobalt-precorrin 5  (intracellular)
   Genes: Hsero_2650
   KEGG R07772

17. S-Adenosyl-L-methionine:1-precorrin-6Y C5,15-methyltransferase (C-12-decarboxylating), EC 2.1.1.132
   2 H(+) + CO(2) + precorrin-8X(7-) + 2 S-adenosyl-L-homocysteine <-> 2 S-adenosyl-L-methionine + precorrin-6B  (intracellular)
   Genes: MetaCyc_GCTT_2655_MONOMER
   KEGG R05149

18. sirohydrochlorin cobalt-lyase, EC 4.99.1.3
   H(+) + cobalt-sirohydrochlorin <-> Co(2+) + sirohydrochlorin  (intracellular)
   Genes: Hsero_3106
   KEGG R05807

19. hydrogenobyrinic-acid-a,c-diamide:cobalt cobalt-ligase (ADP-forming), EC 6.6.1.2
   H2O + ATP + Co(2+) + hydrogenobyrinate a,c-diamide <-> 3 H(+) + ADP + phosphate + cob(II)yrinic acid a,c diamide(4-)  (intracellular)
   Genes: Hsero_2657 or MetaCyc_GCTT_2657_MONOMER
   KEGG R05227

20. cobyrinate:L-glutamine amido-ligase (ADP-forming), EC 6.3.5.11
   2 H(+) + 2 ADP + 2 L-glutamate + 2 phosphate + cob(II)yrinic acid a,c diamide(4-) <-> cob(II)yrinate(6-) + 2 H2O + 2 ATP + 2 L-glutamine zwitterion  (intracellular)
   Genes: Hsero_2646
   KEGG R05815

21. R05814, EC 5.4.1.2
   cob(II)yrinate(6-) <-> cobalt-precorrin-8X  (intracellular)
   Genes: Hsero_2654
   KEGG R05814

22. R05224, EC 6.3.5.9
   2 H2O + 2 ATP + 2 L-glutamine zwitterion + hydrogenobyrinate <-> 2 H(+) + 2 ADP + 2 L-glutamate + 2 phosphate + hydrogenobyrinate a,c-diamide  (intracellular)
   Genes: Hsero_2646 or MetaCyc_GCTT_2646_MONOMER
   KEGG R05224

23. R05225, EC 6.3.5.10
   4 H(+) + 4 ADP + adenosylcobyrate + 4 L-glutamate + 4 phosphate <-> adenosylcob(III)yrinate a,c-diamide + 4 H2O + 4 ATP + 4 L-glutamine zwitterion  (intracellular)
   Genes: Hsero_2641 or MetaCyc_GCTT_2641_MONOMER
   KEGG R05225

24. ATP:cob(I)yrinic acid-a,c-diamide Cobeta-adenosyltransferase, EC 2.5.1.17
   H(+) + ATP + Cob(I)yrinate a,c diamide <-> adenosylcob(III)yrinate a,c-diamide + triphosphate(4-)  (intracellular)
   Genes: Hsero_2647 or Hsero_3830
   KEGG R05220

25. ATP:cobinamide Cobeta-adenosyltransferase, EC 2.5.1.17
   H(+) + cob(I)inamide + ATP <-> triphosphate(4-) + adenosylcobinamide  (intracellular)
   Genes: Hsero_2647 or Hsero_3830 or MetaCyc_GCTT_2647_MONOMER
   KEGG R07268

26. R05221, EC 2.7.1.156
   H(+) + ADP + adenosylcobinamide phosphate(1-) <-> ATP + adenosylcobinamide  (intracellular)
   Genes: Hsero_2644 or MetaCyc_GCTT_2644_MONOMER
   KEGG R05221

27. R06558, EC 2.7.1.156
   H(+) + GTP + adenosylcobinamide <-> H(+) + GDP(2-) + adenosylcobinamide phosphate(1-)  (intracellular)
   Genes: Hsero_2644
   KEGG R06558

28. R05222, EC 2.7.7.62
   H(+) + GTP + adenosylcobinamide phosphate(1-) <-> diphosphate(3-) + adenosylcobinamide-GDP  (intracellular)
   Genes: Hsero_2644 or MetaCyc_GCTT_2644_MONOMER
   KEGG R05222

29. R05223, EC 2.7.8.26
   H(+) + GMP(3-) + adenosylcobalamin <-> adenosylcobinamide-GDP + alpha-ribazole  (intracellular)
   Genes: Hsero_1959 or MetaCyc_GCTT_1959_MONOMER
   KEGG R05223

30. R04594, EC 3.1.3.73
   alpha-ribazole + phosphate <-> alpha-ribazole 5'-phosphate(2-) + H2O  (intracellular)
   Genes: Hsero_1960
   KEGG R04594

31. Nicotinate-nucleotide:dimethylbenzimidazole phospho-D-ribosyltransferase, EC 2.4.2.21
   H(+) + alpha-ribazole 5'-phosphate(2-) + nicotinate <-> 5,6-dimethylbenzimidazole + nicotinate beta-D-ribonucleotide  (intracellular)
   Genes: Hsero_1958 or MetaCyc_GCTT_1958_MONOMER
   KEGG R04148

32. adenosylcobyric acid:(R)-1-aminopropan-2-yl phosphate ligase, EC 6.3.1.10
   H(+) + ADP + adenosylcobinamide phosphate(1-) + phosphate <-> (R)-1-ammoniopropan-2-yl phosphate(1-) + ATP + adenosylcobyrate  (intracellular)
   Genes: Hsero_1511 or Hsero_2642 or Hsero_2643 or MetaCyc_GCTT_2643_MONOMER
   KEGG R06529

33. adenosylcobyric acid:(R)-1-aminopropan-2-ol ligase (ADP-forming), EC 6.3.1.10
   H(+) + adenosylcobinamide + ADP + phosphate <-> (2R)-2-hydroxypropylammonium + ATP + adenosylcobyrate  (intracellular)
   Genes: Hsero_1511 or Hsero_2642 or Hsero_2643
   KEGG R07302

34. adenosylcobinamide amidohydrolase, EC 3.5.1.90
   H2O + adenosylcobinamide <-> (2R)-2-hydroxypropylammonium + adenosylcobyrate  (intracellular)
   Genes: Hsero_1511 or Hsero_2642 or Hsero_2643
   KEGG R05226

35. ATP:cob(I)alamin Co-beta-adenosyltransferase, EC 2.5.1.17
   H(+) + ATP + cob(I)alamin <-> triphosphate(4-) + adenosylcobalamin  (intracellular)
   Genes: MetaCyc_GCTT_2647_MONOMER
   KEGG R01492

36. Uroporphyrinogen-III carboxy-lyase, EC 4.1.1.37
   4 H(+) + uroporphyrinogen III(8-) <-> 4 CO(2) + coproporphyrinogen III(4-)  (intracellular)
   Genes: Hsero_4357 or MetaCyc_GCTT_4357_MONOMER
   KEGG R03197

37. Coproporphyrinogen:oxygen oxidoreductase(decarboxylating), EC 1.3.3.3
   2 H(+) + dioxygen + coproporphyrinogen III(4-) <-> 2 CO(2) + 2 H2O + protoporphyrinogen(2-)  (intracellular)
   Genes: Hsero_3559 or Hsero_2135 or Hsero_3207 or MetaCyc_GCTT_2135_MONOMER or MetaCyc_GCTT_3207_MONOMER or MetaCyc_GCTT_3559_MONOMER
   KEGG R03220

38. Uroporphyrinogen I carboxy-lyase, EC 4.1.1.37
   4 H(+) + uroporphyrinogen I <-> 4 CO(2) + coproporphyrinogen I  (intracellular)
   Genes: Hsero_4357 or MetaCyc_GCTT_4357_MONOMER
   KEGG R04972

39. protoporphyrinogen-IX:oxygen oxidoreductase, EC 1.3.3.4
   3 hydrogen peroxide + Protoporphyrin <-> protoporphyrinogen(2-) + 3 dioxygen  (intracellular)
   KEGG R03222

40. magnesium-protoporphyrin-IX 13-monomethyl ester,NADPH:oxygen oxidoreductase (hydroxylating), EC 1.14.13.81
   2 H2O + NADP(+) + 131-oxo-magnesium-protoporphyrin IX 13-monomethyl ester <-> H(+) + dioxygen + NADPH + 131-hydroxy-magnesium-protoporphyrin IX 13-monomethyl ester  (intracellular)
   KEGG R06266

41. magnesium-protoporphyrin-IX 13-monomethyl ester,NADPH:oxygen oxidoreductase (hydroxylating), EC 1.14.13.81
   2 H2O + NADP(+) + divinyl protochlorophyllide a <-> H(+) + dioxygen + NADPH + 131-oxo-magnesium-protoporphyrin IX 13-monomethyl ester  (intracellular)
   KEGG R06267

42. Hydroxymethylbilane hydro-lyase(cyclizing), EC 4.2.1.75
   H2O + uroporphyrinogen III(8-) <-> preuroporphyrinogen(8-)  (intracellular)
   Genes: Hsero_2922 or Hsero_2923
   KEGG R03165

43. porphobilinogen:(4-[2-carboxyethyl]-3-[carboxymethyl]pyrrol-2-yl)methyltransferase (hydrolysing), EC 2.5.1.61, 4.2.1.24, 4.3.1.8
   H2O + 4 porphobilinogen(1-) <-> 4 NH4(+) + preuroporphyrinogen(8-)  (intracellular)
   Genes: Hsero_2924
   KEGG R00084

44. Magnesium-protoporphyrin IX chelatase, EC 6.6.1.1
   H2O + ATP + Mg(2+) + Protoporphyrin <-> 3 H(+) + ADP + phosphate + Mg-protoporphyrin  (intracellular)
   Genes: Hsero_2656 or MetaCyc_GCTT_2656_MONOMER
   KEGG R03877

45. Chlorophyllide-a:NADP+ 7,8-oxidoreductase, EC 1.3.1.33
   H(+) + NADPH + monovinyl protochlorophyllide a <-> NADP(+) + chlorophyllide a  (intracellular)
   KEGG R03845

46. ATP-dependent ferredoxin:protochlorophyllide-a 7,8-oxidoreductase, EC 1.3.7.7
   reduced ferredoxin + 2 ATP + chlorophyllide a <-> oxidized ferredoxin + 2 ADP + 2 phosphate + monovinyl protochlorophyllide a  (intracellular)
   KEGG R06282

47. chlorophyllide-a:NADP+ oxidoreductase, EC 1.3.1.33, 1.3.1.75
   H(+) + NADPH + divinyl protochlorophyllide a <-> NADP(+) + monovinyl protochlorophyllide a  (intracellular)
   KEGG R06896

48. protoheme ferro-lyase (protoporphyrin-forming), EC 4.99.1.1
   2 H(+) + heme b <-> Fe(2+) + Protoporphyrin  (intracellular)
   Genes: Hsero_0613 or MetaCyc_GCTT_613_MONOMER
   KEGG R00310

49. 5-aminolevulinate hydro-lyase (adding 5-aminolevulinate and cyclizing; porphobilinogen-forming), EC 4.2.1.24
   H(+) + 2 H2O + porphobilinogen(1-) <-> 2 5-aminolevulinate  (intracellular)
   Genes: Hsero_0151 or MetaCyc_GCTT_151_MONOMER
   KEGG R00036

50. Precorrin 8X 11,12-methylmutase, EC 5.4.1.2
   H(+) + precorrin-8X(7-) <-> hydrogenobyrinate  (intracellular)
   Genes: Hsero_2654 or MetaCyc_GCTT_2654_MONOMER
   KEGG R05177

Genes: Hsero_2135, Hsero_3207, Hsero_3559, MetaCyc_GCTT_3207_MONOMER, MetaCyc_GCTT_2135_MONOMER, MetaCyc_GCTT_3559_MONOMER, Hsero_4152, MetaCyc_GCTT_4152_MONOMER, Hsero_0613, MetaCyc_GCTT_613_MONOMER, Hsero_2656, MetaCyc_GCTT_2656_MONOMER, Hsero_4357, MetaCyc_GCTT_4357_MONOMER, Hsero_2922, Hsero_2923, Hsero_3104, Hsero_2924, Hsero_0151, MetaCyc_GCTT_151_MONOMER, Hsero_3844, MetaCyc_GCTT_3844_MONOMER, Hsero_4274, MetaCyc_GCTT_4274_MONOMER, Hsero_3081, MetaCyc_GCTT_3081_MONOMER, MetaCyc_GCTT_3576_MONOMER, Hsero_3106, Hsero_2652, Hsero_2651, Hsero_2655, MetaCyc_GCTT_2651_MONOMER, Hsero_2654, MetaCyc_GCTT_2654_MONOMER, Hsero_2646, MetaCyc_GCTT_2646_MONOMER, Hsero_2657, MetaCyc_GCTT_2657_MONOMER, Hsero_2647, Hsero_3830, Hsero_2641, MetaCyc_GCTT_2641_MONOMER, MetaCyc_GCTT_2647_MONOMER, Hsero_2644, MetaCyc_GCTT_2644_MONOMER, Hsero_1959, MetaCyc_GCTT_1959_MONOMER, Hsero_1960, Hsero_1958, MetaCyc_GCTT_1958_MONOMER, Hsero_4153, Hsero_1511, Hsero_2642, Hsero_2643, MetaCyc_GCTT_2643_MONOMER, Hsero_2650, Hsero_2653, MetaCyc_GCTT_2655_MONOMER

Subsystem: Porphyrin and chlorophyll metabolism